Tryptophan metabolism in Helicobacter pylori Gambia94 24
Subsystem of AGORA2 Helicobacter pylori Gambia94 24, a genome-scale metabolic model of Helicobacter pylori Gambia94 24, version 2.01. It holds 13 reactions and 20 genes.
Reactions are grouped by the subsystem they have in other AGORA2 strains.

- 2 Acetyl-CoA <=> Acetoacetyl-CoA + Coenzyme A in the cytoplasm. Acetyl Coenzyme A C-Acetyltransferase (EC 2.3.1.9), encoded by HPGAM_RS03490 or HPGAM_RS03490 or WP_001878625.1.
- 2-aminomuconate(2-) + Water + proton + Nicotinamide adenine dinucleotide phosphate - reduced => 2-oxoadipate(2-) + Nicotinamide adenine dinucleotide phosphate + Ammonium in the cytoplasm. 2-Aminomuconate Reductase (EC 1.5.1.-), encoded by WP_001169413.1.
- chorismate + L-glutamine => anthranilate + L-glutamate + proton + Pyruvate in the cytoplasm. anthranilate synthase (EC 4.1.3.27), encoded by 907240.3.1326_2.peg or 907240.3.1327_1.peg.
- anthranilate + 5-Phospho-alpha-D-ribose 1-diphosphate => Diphosphate + N-(5-Phospho-D-ribosyl)anthranilate in the cytoplasm. anthranilate phosphoribosyltransferase (EC 2.4.2.18), encoded by 907240.3.1325_5.peg.
- N-(5-Phospho-D-ribosyl)anthranilate <=> 1-(2-Carboxyphenylamino)-1-deoxy-D-ribulose 5-phosphate in the cytoplasm. phosphoribosylanthranilate isomerase (EC 5.3.1.24), encoded by 907240.3.1324_9_6.peg.
- 1-(2-Carboxyphenylamino)-1-deoxy-D-ribulose 5-phosphate + proton => C-(3-Indolyl)-glycerol 3-phosphate + Carbon dioxide + Water in the cytoplasm. indole-3-glycerol-phosphate synthase (EC 4.1.1.48), encoded by 907240.3.1324_9_6.peg.
- C-(3-Indolyl)-glycerol 3-phosphate + L-serine => Glyceraldehyde 3-phosphate + Water + L-tryptophan in the cytoplasm. tryptophan synthase (indoleglycerol phosphate) (EC 4.2.1.20), encoded by 907240.3.1322_10.peg or 907240.3.1323_11.peg.
- C-(3-Indolyl)-glycerol 3-phosphate <=> Glyceraldehyde 3-phosphate + Indole in the cytoplasm. (1S,2R)-1-C-(indol-3-yl)glycerol 3-phosphate (EC 4.2.1.20), encoded by (HPGAM_RS06380 and HPGAM_RS06385) or HPGAM_RS00825.
- Indole + L-serine => Water + L-tryptophan in the cytoplasm. tryptophan synthase (indole) (EC 4.2.1.122, 4.2.1.20), encoded by (HPGAM_RS06380 and HPGAM_RS06385) or HPGAM_RS00825.
- chorismate + Ammonium => anthranilate + Water + proton + Pyruvate in the cytoplasm. anthranilate synthase 2 (EC 4.1.3.27), encoded by HPGAM_RS06405 and HPGAM_RS06400.
- 5-(beta-Formylethyl)-4,6-dihydroxypicolinate + Water + Nicotinamide adenine dinucleotide phosphate <=> 5-(beta-Carboxyethyl)-4,6-dihydroxypicolinate + 2 proton + Nicotinamide adenine dinucleotide phosphate - reduced in the cytoplasm. 5-(2-Formylethyl)-4,6-dihydroxypicolinate: NADP+ Oxidoreductase, encoded by WP_000860888.1 or HPGAM_RS05905.
- 5-(beta-Formylethyl)-4,6-dihydroxypicolinate + Water + Nicotinamide adenine dinucleotide <=> 5-(beta-Carboxyethyl)-4,6-dihydroxypicolinate + 2 proton + Nicotinamide adenine dinucleotide - reduced in the cytoplasm. 5-(2-Formylethyl)-4,6-dihydroxypicolinate: NAD+ Oxidoreductase, encoded by WP_000860888.1 or HPGAM_RS05905.
- 2 3-hydroxyanthranilate + 4 O2 => Cinnavalininate + 2 Hydrogen peroxide + 4 proton + 2 superoxide in the cytoplasm. Catalase (EC 1.11.1.6), encoded by WP_000247389.1 or HPGAM_RS02420 or HPGAM_RS04350 or WP_000719595.1.